SRR9205972.asm1 (Gibbons-Lab/2021_microbiome_course_data): Carbohydrates and related molecules
Organism: an organism or community that the file does not name
6 reactions and 4 genes.
The model file names no subsystems; reactions are grouped by the subsystem or pathway that their identifiers have in BiGG, VMH, KEGG or MetaCyc, so a group may be only a fragment of its pathway.

- H2O + Nicotinamide adenine dinucleotide + Pentanal → 2 H+ + Nicotinamide adenine dinucleotide - reduced + Pentanoate in the cytosol. Aldehyde dehydrogenase  pentanal  NAD (EC 1.2.1.19, 1.2.1.24, 1.2.1.3), no gene assigned.
- Formamide + H2O → Formate + Ammonium in the cytosol. FORAMD (EC 3.5.1.49), no gene assigned.
- 2-Inosose + ATP → ADP + Dihydroxyacetone phosphate + 2 H+ + Malonate semialdehyde in the cytosol. Inositol catabolic reactions  lumped, encoded by k141_5_213.
- Alpha L Arabinan + 3 H2O → 3 L-Arabinose in the extracellular space. Alpha N arabinofuranosidase, encoded by k141_33_21.
- Beta D glucose 6 phosphate ⇌ Beta D Glucose 1 phosphate in the cytosol. B phosphoglucomutase (EC 5.4.2.6), encoded by k141_46_20.
- Flavin adenine dinucleotide reduced [cytosol] + 2 H+ [extracellular space] + Menaquinone 7 [cytosol] → Flavin adenine dinucleotide oxidized [cytosol] + 2 H+ [cytosol] + Menaquinol 7 [cytosol]. Succinate dehydrogenase, encoded by k141_3_118.

Genes: k141_5_213, k141_33_21, k141_46_20, k141_3_118